One subsystem of Model Exported from COBRA Toolbox (emilpaulitz/PCM), a genome-scale metabolic model of an organism or community that the file does not name: 6 reactions and 4 genes.

reaction | equation | compartment | EC | gene rule | PMID
ATP:L-aspartate 4-phosphotransferase | Adenosine 5-triphosphate + Aspartate + 69.165 prot_G00362 → Adenosine 5-diphosphate + Aspartyl-4-phosphate | chloroplast | 2.7.2.4 | ATTanz_1_1G37820 | -
L-Aspartate-4-semialdehyde:NADP+ oxidoreductase (phosphorylating) (reversible) | NADPH + H+, proton + Aspartyl-4-phosphate + 0.447034 prot_standard → NADP+ + Orthophosphate + Aspartate 4-semialdehyde | chloroplast | 1.2.1.11 | - | -
L-Aspartate-4-semialdehyde:NADP+ oxidoreductase (phosphorylating) | NADP+ + Orthophosphate + Aspartate 4-semialdehyde + 0.447034 prot_standard → NADPH + H+, proton + Aspartyl-4-phosphate | chloroplast | 1.2.1.11 | - | -
ATP:L-aspartate 4-phosphotransferase | Adenosine 5-triphosphate + Aspartate + 42.631 prot_G00842 → Adenosine 5-diphosphate + Aspartyl-4-phosphate | chloroplast | 2.7.2.4 | ATTanz_1_3G11080 | -
ATP:L-aspartate 4-phosphotransferase | Adenosine 5-triphosphate + Aspartate + 69.8065 prot_G00982 → Adenosine 5-diphosphate + Aspartyl-4-phosphate | chloroplast | 2.7.2.4 | ATTanz_1_4G27060 | -
ATP:L-aspartate 4-phosphotransferase | Adenosine 5-triphosphate + Aspartate + 43.3834 prot_G01564 → Adenosine 5-diphosphate + Aspartyl-4-phosphate | chloroplast | 2.7.2.4 | ATTanz_1_5G21050 | -

Genes: ATTanz_1_1G37820, ATTanz_1_3G11080, ATTanz_1_4G27060, ATTanz_1_5G21050

Subsystem: MetaCyc:L-homoserine biosynthesis